One subsystem of Path2Models BMID000000141624, a genome-scale metabolic model of Caldivirga maquilingensis (strain ATCC 700844 / DSM 13496 / JCM 10307 / IC-167): 1 reaction and 2 genes.
The model assigns no subsystems; reactions are grouped by the KEGG pathway of their KEGG reaction, so a group may be only a fragment of its pathway. Arrows are two-way because the pipeline did not curate directions.

1. ATP:D-glucose 6-phosphotransferase, EC 2.7.1.1, 2.7.1.2
   H(+) + beta-D-glucose 6-phosphate(2-) + ADP ⇌ ATP + D-glucopyranose  (intracellular)
   Genes: CMAQ_RS00405 [Cmaq_0078] or CMAQ_RS01610 [Cmaq_0314]
   KEGG R00299

Subsystem: Butirosin and neomycin biosynthesis